One subsystem of MAG9 (Sahak212/metabolic_models), a genome-scale metabolic model of an organism or community that the file does not name: 3 reactions and 1 gene.

- H+ + NADH + Maleylacetate => NAD + 3-Oxoadipate in the cytosol. 3-oxoadipate:NAD+ oxidoreductase (EC 1.3.1.32), encoded by contig_201_pilon_pilon_922838_921429.
- H+ + NADPH + Maleylacetate => NADP + 3-Oxoadipate in the cytosol. 3-oxoadipate:NADP+ oxidoreductase (EC 1.3.1.32), encoded by contig_201_pilon_pilon_922838_921429.
- H+ + NADH + 5-Methylmaleylacetate => NAD + 2-Methyl-3-oxoadipate in the cytosol. maleylacetate reductase (EC 1.3.1.32), encoded by contig_201_pilon_pilon_922838_921429.

Subsystem: 2,4,6-trichlorophenol degradation